Propanoate metabolism in Bacteroides fragilis YCH46
Subsystem of Bacteroides fragilis YCH46 (ModelSEED/ProjectNotebooks), a genome-scale metabolic model of Bacteroides fragilis YCH46. It holds 6 reactions and 9 genes.
The model file names no subsystems; reactions are grouped by the subsystem or pathway that their identifiers have in BiGG, VMH, KEGG or MetaCyc, so a group may be only a fragment of its pathway.

1. ATP:acetate phosphotransferase, EC 2.7.2.1, 2.7.2.15
   H+ + Propionate + ATP <=> ADP + Propionyl phosphate  (cytosol)
   Genes: peg_171

2. acetyl-CoA:phosphate acetyltransferase, EC 2.3.1.-, 2.3.1.222, 2.3.1.8
   H+ + Propionyl-CoA + Phosphate <=> CoA + Propionyl phosphate  (cytosol)
   Genes: peg_170

3. Glycerone-phosphate phospho-lyase, EC 4.2.3.3
   Glycerone-phosphate => H+ + 2-Oxopropanal + Phosphate  (cytosol)
   Genes: peg_3906

4. Propane-1,2-diol:NAD+ oxidoreductase, EC 1.1.1.77
   NAD + 1,2-Propanediol <=> NADH + H+ + L-Lactaldehyde  (cytosol)
   Genes: peg_717

5. Acetyl-CoA:formate C-acetyltransferase, EC 2.3.1.-, 2.3.1.54
   2-Oxobutyrate + CoA <=> Propionyl-CoA + Formate  (cytosol)
   Genes: peg_2015 or peg_4372

6. (S)-2-Methyl-3-oxopropanoyl-CoA carboxy-lyase, EC 4.1.1.41, 4.1.1.94, 7.2.4.3
   H+ + (S)-2-Methyl-3-oxopropanoyl-CoA_C25H36N7O19P3S => Propionyl-CoA + CO2  (cytosol)
   Genes: peg_1044 or peg_2504 or peg_2507